pyruvate fermentation to acetate IV in Veillonella sp. oral taxon 158 str. F0412
Subsystem of Generated by homology with MetaCyc database (JunGeng/Microbiota-D3), a genome-scale metabolic model of Veillonella sp. oral taxon 158 str. F0412. It holds 3 reactions and 4 genes.

- acetate + ATP ⇌ acetyl phosphate + ADP in the system. acetate kinase (EC 2.7.2.1), encoded by WP_009351267.1.
- acetyl-CoA + phosphate ⇌ acetyl phosphate + CoA in the system. phosphate acetyltransferase;phosphotransacetylase (EC 2.3.1.8), encoded by WP_009352273.1 or WP_009352341.1.
- acetyl-CoA + formate ⇌ CoA + pyruvate in the system. pyruvate formate-lyase;pyruvate formate lyase (EC 2.3.1.54), encoded by WP_005387698.1.